A KEGG organism pathway
Organism: Brachybacterium vulturis (Prokaryotes > Bacteria > Actinomycetota > Brachybacterium)
Genes are placed on KEGG's reference pathway by orthology. The organism may not use every step.
Only part of this genome's gene assignments is listed here. (part 5 of 7)

Further reactions
  Mandelonitrile <=> Prunasin. Prunasin + H2O <=> Mandelonitrile + D-Glucose (R02558, EC 3.2.1.21). Catalysed by beta-glucosidase: CFK38_07920, CFK38_16915; beta-glucosidase: CFK38_00145.
  Prunasin <=> Amygdalin. Prunasin + D-Glucose <=> Amygdalin + H2O (R02985, EC 3.2.1.21). Catalysed by beta-glucosidase: CFK38_07920, CFK38_16915; beta-glucosidase: CFK38_00145.
  Quercetin <=> Isoquercitrin. Isoquercitrin + H2O <=> Quercetin + beta-D-Glucose (R13065, EC 3.2.1.21). Catalysed by beta-glucosidase: CFK38_07920, CFK38_16915; beta-glucosidase: CFK38_00145.
  Itaconate <=> Itaconyl-CoA. ATP + Itaconate + CoA <=> ADP + Orthophosphate + Itaconyl-CoA (R02404, EC 6.2.1.5). Catalysed by succinyl-CoA synthetase alpha subunit: CFK38_14940; succinyl-CoA synthetase beta subunit: CFK38_14945.
  2-Deoxy-5-keto-D-gluconic acid 6-phosphate <=> 2-Deoxy-5-keto-D-gluconic acid. 2-Deoxy-5-keto-D-gluconic acid + ATP <=> 2-Deoxy-5-keto-D-gluconic acid 6-phosphate + ADP (R05661, EC 2.7.1.92). Catalysed by 5-dehydro-2-deoxygluconokinase: iolC (CFK38_02280).
  D-Fructose 6-phosphate <=> D-Fructose 1,6-bisphosphate. Diphosphate + D-Fructose 6-phosphate <=> Orthophosphate + D-Fructose 1,6-bisphosphate (R00764, EC 2.7.1.90). Catalysed by diphosphate-dependent phosphofructokinase: CFK38_09165.
  GTP <=> Guanosine 3'-diphosphate 5'-triphosphate. ATP + GTP <=> AMP + Guanosine 3'-diphosphate 5'-triphosphate (R00429, EC 2.7.6.5). Catalysed by GTP diphosphokinase / guanosine-3',5'-bis(diphosphate) 3'-diphosphatase: CFK38_12590; GTP pyrophosphokinase: CFK38_09050.
  Guanosine 3'-diphosphate 5'-triphosphate <=> Guanosine 3',5'-bis(diphosphate). Guanosine 3'-diphosphate 5'-triphosphate + H2O <=> Guanosine 3',5'-bis(diphosphate) + Orthophosphate (R03409, EC 3.6.1.11, 3.6.1.40). Catalysed by exopolyphosphatase / guanosine-5'-triphosphate,3'-diphosphate pyrophosphatase: CFK38_12825.
  Guanosine 3',5'-bis(diphosphate) <=> GDP. Guanosine 3',5'-bis(diphosphate) + H2O <=> GDP + Diphosphate (R00336, EC 3.1.7.2). Catalysed by GTP diphosphokinase / guanosine-3',5'-bis(diphosphate) 3'-diphosphatase: CFK38_12590.
  GDP <=> GTP. GTP + Pyruvate <=> GDP + Phosphoenolpyruvate (R00430, EC 2.7.1.40). Catalysed by pyruvate kinase: pyk.
  GTP <=> 3',5'-Cyclic GMP. GTP <=> 3',5'-Cyclic GMP + Diphosphate (R00434, EC 4.6.1.1). Catalysed by adenylate cyclase: CFK38_08395.
  Guanosine <=> Guanine. Guanosine + H2O <=> Guanine + D-Ribose (R01677, EC 3.2.2.1). Catalysed by purine nucleosidase: CFK38_07055.
  Guanine <=> GMP. GMP + Diphosphate <=> Guanine + 5-Phospho-alpha-D-ribose 1-diphosphate (R01229, EC 2.4.2.8). Catalysed by hypoxanthine phosphoribosyltransferase: hpt (CFK38_13125).
  Xanthosine <=> Xanthine. Xanthosine + H2O <=> Xanthine + D-Ribose (R02143, EC 3.2.2.1). Catalysed by purine nucleosidase: CFK38_07055.
  Xanthine <=> Xanthosine 5'-phosphate. Xanthosine 5'-phosphate + Diphosphate <=> Xanthine + 5-Phospho-alpha-D-ribose 1-diphosphate (R02142, EC 2.4.2.8). Catalysed by hypoxanthine phosphoribosyltransferase: hpt.
  Xanthosine 5'-phosphate <=> Xanthosine. Xanthosine 5'-phosphate + H2O <=> Xanthosine + Orthophosphate (R02719, EC 3.1.3.5). Catalysed by 5'-nucleotidase: CFK38_04830, CFK38_04840, CFK38_04845; 5'-nucleotidase: CFK38_12030.
  Xanthosine <=> Xanthine. Xanthosine + Orthophosphate <=> Xanthine + alpha-D-Ribose 1-phosphate (R02297, EC 2.4.2.1). Catalysed by purine-nucleoside phosphorylase: CFK38_08355; purine-nucleoside phosphorylase: deoD.
  dGTP <=> dGMP. dGTP + H2O <=> dGMP + Diphosphate (R01855, EC 3.6.1.-). Catalysed by XTP/dITP diphosphohydrolase: rdgB (CFK38_08885).
  dGTP <=> Deoxyguanosine. dGTP + H2O <=> Deoxyguanosine + Triphosphate (R01856, EC 3.1.5.1). Catalysed by dGTPase: CFK38_10400.
  Deoxyguanosine <=> dGMP. dGMP + H2O <=> Deoxyguanosine + Orthophosphate (R01968, EC 3.1.3.5). Catalysed by 5'-nucleotidase: CFK38_04830, CFK38_04840, CFK38_04845; 5'-nucleotidase: CFK38_12030.
  Deoxyguanosine <=> Guanine. Deoxyguanosine + Orthophosphate <=> Guanine + 2-Deoxy-D-ribose 1-phosphate (R01969, EC 2.4.2.1). Catalysed by purine-nucleoside phosphorylase: CFK38_08355; purine-nucleoside phosphorylase: deoD.
  Dihydrofolate <=> Folate. Dihydrofolate + NAD+ <=> Folate + NADH + H+ (R02235, EC 1.5.1.3). Catalysed by dihydrofolate reductase: CFK38_03925.
  Folate <=> Tetrahydrofolate. Tetrahydrofolate + 2 NAD+ <=> Folate + 2 NADH + 2 H+ (R00937, EC 1.5.1.3). Catalysed by dihydrofolate reductase: CFK38_03925.
  Tetrahydrofolate <=> 10-Formyltetrahydrofolate. 10-Formyltetrahydrofolate + H2O <=> Formate + Tetrahydrofolate (R00944, EC 3.5.1.10). Catalysed by formyltetrahydrofolate deformylase: purU (CFK38_11820).
  Folinic acid <=> 5,10-Methenyltetrahydrofolate. ATP + Folinic acid + H+ <=> ADP + Orthophosphate + 5,10-Methenyltetrahydrofolate (R02301, EC 6.3.3.2). Catalysed by 5-formyltetrahydrofolate cyclo-ligase: CFK38_12985.
  Tetrahydrofolate <=> 10-Formyltetrahydrofolate. L-Methionyl-tRNA + 10-Formyltetrahydrofolate <=> Tetrahydrofolate + N-Formylmethionyl-tRNA (R03940, EC 2.1.2.9). Catalysed by methionyl-tRNA formyltransferase: CFK38_10885.
  Tetrahydrofolate <=> 5,10-Methenyltetrahydrofolate. 5'-Phosphoribosylglycinamide + 5,10-Methenyltetrahydrofolate + H2O <=> 5'-Phosphoribosyl-N-formylglycinamide + Tetrahydrofolate (R04326, EC 2.1.2.2). Catalysed by phosphoribosylglycinamide formyltransferase 1: CFK38_06720.
  Folate <=> Tetrahydrofolate. Tetrahydrofolate + 2 NADP+ <=> Folate + 2 NADPH + 2 H+ (R00940, EC 1.5.1.3). Catalysed by dihydrofolate reductase: CFK38_03925.
  Dihydrofolate <=> Folate. Dihydrofolate + NADP+ <=> Folate + NADPH + H+ (R02236, EC 1.5.1.3). Catalysed by dihydrofolate reductase: CFK38_03925.
  L-Methionine <=> Methanethiol. O-Acetyl-L-homoserine + Methanethiol <=> L-Methionine + Acetate (R00651, EC 2.5.1.49). Catalysed by O-acetylhomoserine (thiol)-lyase: CFK38_05930, CFK38_10075.
  Thiosulfate <=> Sulfite. Thiosulfate + Cyanide ion <=> Sulfite + Thiocyanate (R01931, EC 2.8.1.1). Catalysed by thiosulfate/3-mercaptopyruvate sulfurtransferase: CFK38_00920, CFK38_16210.
  Adenylyl sulfate <=> P1,P4-Bis(5'-adenosyl)tetraphosphate. Adenylyl sulfate + ATP <=> Sulfate + P1,P4-Bis(5'-adenosyl)tetraphosphate (R01618, EC 2.7.7.53). Catalysed by ATP adenylyltransferase: CFK38_12640.
  Adenosine <=> Adenine. Adenosine + H2O <=> Adenine + D-Ribose (R01245, EC 3.2.2.1). Catalysed by purine nucleosidase: CFK38_07055.
  Adenosine <=> Adenine. Adenosine + Orthophosphate <=> Adenine + alpha-D-Ribose 1-phosphate (R01561, EC 2.4.2.1). Catalysed by purine-nucleoside phosphorylase: CFK38_08355; purine-nucleoside phosphorylase: deoD; purine-nucleoside/S-methyl-5'-thioadenosine phosphorylase / adenosine deaminase: CFK38_14055.
  AMP <=> Adenine. AMP + Diphosphate <=> Adenine + 5-Phospho-alpha-D-ribose 1-diphosphate (R00190, EC 2.4.2.7). Catalysed by adenine phosphoribosyltransferase: CFK38_12595.
  P1,P4-Bis(5'-adenosyl)tetraphosphate <=> ADP. ADP + ATP <=> Orthophosphate + P1,P4-Bis(5'-adenosyl)tetraphosphate (R00126, EC 2.7.7.53). Catalysed by ATP adenylyltransferase: CFK38_12640.
  ATP <=> 3',5'-Cyclic AMP. ATP <=> 3',5'-Cyclic AMP + Diphosphate (R00089, EC 4.6.1.1). Catalysed by adenylate cyclase: CFK38_08395.
  3',5'-Cyclic AMP <=> AMP. 3',5'-Cyclic AMP + H2O <=> AMP (R00191, EC 3.1.4.53). Catalysed by 3',5'-cyclic-AMP phosphodiesterase: CFK38_15185.
  dATP <=> dADP. dATP + Pyruvate <=> dADP + Phosphoenolpyruvate (R01138, EC 2.7.1.40). Catalysed by pyruvate kinase: pyk.
  dADP <=> dAMP. ATP + dAMP <=> ADP + dADP (R01547, EC 2.7.4.3). Catalysed by adenylate kinase: CFK38_06975.
  dAMP <=> Deoxyadenosine. dAMP + H2O <=> Deoxyadenosine + Orthophosphate (R02088, EC 3.1.3.5). Catalysed by 5'-nucleotidase: CFK38_04830, CFK38_04840, CFK38_04845; 5'-nucleotidase: CFK38_12030.
  Deoxyadenosine <=> Deoxyinosine. Deoxyadenosine + H2O <=> Deoxyinosine + Ammonia (R02556, EC 3.5.4.4). Catalysed by adenosine deaminase: CFK38_04460, CFK38_06760.
  Deoxyadenosine <=> Adenine. Deoxyadenosine + Orthophosphate <=> Adenine + 2-Deoxy-D-ribose 1-phosphate (R02557, EC 2.4.2.1). Catalysed by purine-nucleoside phosphorylase: CFK38_08355; purine-nucleoside phosphorylase: deoD.
  Methanesulfonic acid <=> Sulfite. Methanesulfonic acid + Reduced FMN + Oxygen <=> FMN + Sulfite + H2O + Formaldehyde (R10206, EC 1.14.14.34, 1.14.14.5). Catalysed by FMN reductase: CFK38_04070.
  1-(5'-Phosphoribosyl)-5-amino-4-imidazolecarboxamide <=> 5-Amino-4-imidazolecarboxyamide. 1-(5'-Phosphoribosyl)-5-amino-4-imidazolecarboxamide + Diphosphate <=> 5-Amino-4-imidazolecarboxyamide + 5-Phospho-alpha-D-ribose 1-diphosphate (R04378, EC 2.4.2.7). Catalysed by adenine phosphoribosyltransferase: CFK38_12595.
  Inosine <=> Hypoxanthine. Inosine + H2O <=> Hypoxanthine + D-Ribose (R01770, EC 3.2.2.1). Catalysed by purine nucleosidase: CFK38_07055.
  Hypoxanthine <=> Deoxyinosine. Deoxyinosine + Orthophosphate <=> Hypoxanthine + 2-Deoxy-D-ribose 1-phosphate (R02748, EC 2.4.2.1). Catalysed by purine-nucleoside phosphorylase: CFK38_08355; purine-nucleoside phosphorylase: deoD.
  IMP <=> Hypoxanthine. IMP + Diphosphate <=> Hypoxanthine + 5-Phospho-alpha-D-ribose 1-diphosphate (R01132, EC 2.4.2.8). Catalysed by hypoxanthine phosphoribosyltransferase: hpt.
  IMP <=> GMP. IMP + Ammonia + NADP+ <=> GMP + NADPH + H+ (R01134, EC 1.7.1.7). Catalysed by GMP reductase: CFK38_14895.
  Dimethylallyl diphosphate <=> tRNA containing 6-isopentenyladenosine. Dimethylallyl diphosphate + tRNA adenine <=> Diphosphate + tRNA containing 6-isopentenyladenosine (R01122, EC 2.5.1.75). Catalysed by tRNA dimethylallyltransferase: CFK38_14195.
  3-Methyl-2-oxobutanoic acid <=> L-Valine. L-Valine + Pyruvate <=> 3-Methyl-2-oxobutanoic acid + L-Alanine (R01215, EC 2.6.1.66). Catalysed by alanine-synthesizing transaminase: CFK38_15720.
  3-Methyl-2-oxobutanoic acid <=> [Dihydrolipoyllysine-residue (2-methylpropanoyl)transferase] S-(2-methylpropanoyl)dihydrolipoyllysine. 3-Methyl-2-oxobutanoic acid + Enzyme N6-(lipoyl)lysine <=> [Dihydrolipoyllysine-residue (2-methylpropanoyl)transferase] S-(2-methylpropanoyl)dihydrolipoyllysine + CO2 (R01701, EC 1.2.4.4). Catalysed by 2-oxoisovalerate dehydrogenase E1 component subunit alpha: pdhA, CFK38_02560, CFK38_05880; 2-oxoisovalerate dehydrogenase E1 component subunit beta: CFK38_02415, CFK38_02555, CFK38_05885.
  2-Oxobutanoate <=> 2-(alpha-Hydroxypropyl)thiamine diphosphate. 2-Oxobutanoate + Thiamin diphosphate <=> 2-(alpha-Hydroxypropyl)thiamine diphosphate + CO2 (R10996, EC 1.2.4.4). Catalysed by 2-oxoisovalerate dehydrogenase E1 component subunit alpha: pdhA, CFK38_02560, CFK38_05880; 2-oxoisovalerate dehydrogenase E1 component subunit beta: CFK38_02415, CFK38_02555, CFK38_05885.
  2-(alpha-Hydroxypropyl)thiamine diphosphate <=> Enzyme N6-(S-propyldihydrolipoyl)lysine. 2-(alpha-Hydroxypropyl)thiamine diphosphate + Enzyme N6-(lipoyl)lysine <=> Enzyme N6-(S-propyldihydrolipoyl)lysine + Thiamin diphosphate (R10997, EC 1.2.4.4). Catalysed by 2-oxoisovalerate dehydrogenase E1 component subunit alpha: pdhA, CFK38_02560, CFK38_05880; 2-oxoisovalerate dehydrogenase E1 component subunit beta: CFK38_02415, CFK38_02555, CFK38_05885.
  (S)-3-Methyl-2-oxopentanoic acid <=> [Dihydrolipoyllysine-residue (2-methylpropanoyl)transferase] S-(2-methylbutanoyl)dihydrolipoyllysine. (S)-3-Methyl-2-oxopentanoic acid + Enzyme N6-(lipoyl)lysine <=> [Dihydrolipoyllysine-residue (2-methylpropanoyl)transferase] S-(2-methylbutanoyl)dihydrolipoyllysine + CO2 (R04225, EC 1.2.4.4). Catalysed by 2-oxoisovalerate dehydrogenase E1 component subunit alpha: pdhA, CFK38_02560, CFK38_05880; 2-oxoisovalerate dehydrogenase E1 component subunit beta: CFK38_02415, CFK38_02555, CFK38_05885.
  (S)-2-Methylbutanoyl-CoA <=> [Dihydrolipoyllysine-residue (2-methylpropanoyl)transferase] S-(2-methylbutanoyl)dihydrolipoyllysine. (S)-2-Methylbutanoyl-CoA + Enzyme N6-(dihydrolipoyl)lysine <=> CoA + [Dihydrolipoyllysine-residue (2-methylpropanoyl)transferase] S-(2-methylbutanoyl)dihydrolipoyllysine (R03174, EC 2.3.1.168). Catalysed by 2-oxoisovalerate dehydrogenase E2 component (dihydrolipoyl transacylase): CFK38_02410, CFK38_02550, CFK38_05890.
  alpha-D-Glucose <=> D-Fructose (R00878, EC 5.3.1.5). Catalysed by xylose isomerase: CFK38_01805.
  D-Fructose <=> D-Fructose 6-phosphate. ATP + D-Fructose <=> ADP + D-Fructose 6-phosphate (R00760, EC 2.7.1.4). Catalysed by fructokinase: CFK38_07285.
  D-Fructose 1-phosphate <=> Glycerone phosphate. D-Fructose 1-phosphate <=> Glycerone phosphate + D-Glyceraldehyde (R02568, EC 4.1.2.13). Catalysed by fructose-bisphosphate aldolase, class II: CFK38_05675.
  D-Fructose 1-phosphate <=> D-Fructose 1,6-bisphosphate. ATP + D-Fructose 1-phosphate <=> ADP + D-Fructose 1,6-bisphosphate (R13203, EC 2.7.1.56). Catalysed by 1-phosphofructokinase: CFK38_07790.
  D-Fructose <=> D-Fructose 1-phosphate. Protein N(pi)-phospho-L-histidine + D-Fructose <=> Protein histidine + D-Fructose 1-phosphate (R03232, EC 2.7.1.202). Catalysed by fructose PTS system EIIBC or EIIC component: CFK38_07785.
  alpha-D-Glucose <=> beta-D-Glucose (R01602, EC 5.1.3.3). Catalysed by aldose 1-epimerase: CFK38_13060.
  beta-D-Glucose <=> beta-D-Glucose 6-phosphate. ATP + beta-D-Glucose <=> ADP + beta-D-Glucose 6-phosphate (R01600, EC 2.7.1.2). Catalysed by glucokinase: CFK38_02210, CFK38_12450, CFK38_15410.
  beta-D-Glucose <=> beta-D-Glucose 6-phosphate. Polyphosphate + beta-D-Glucose <=> Polyphosphate + beta-D-Glucose 6-phosphate (R02187, EC 2.7.1.63). Catalysed by polyphosphate glucokinase: CFK38_10550.
  alpha-D-Glucose 6-phosphate <=> alpha-D-Glucose. Protein N(pi)-phospho-L-histidine + D-Glucose <=> Protein histidine + alpha-D-Glucose 6-phosphate (R02738, EC 2.7.1.199). Catalysed by sugar PTS system EIIA component: CFK38_16575; glucose PTS system EIICB or EIICBA component: CFK38_16570.
  CMP <=> Cytidine. CMP + H2O <=> Cytidine + Orthophosphate (R00511, EC 3.1.3.5). Catalysed by 5'-nucleotidase: CFK38_04830, CFK38_04840, CFK38_04845; 5'-nucleotidase: CFK38_12030.
  Cytidine <=> Uridine. Cytidine + H2O <=> Uridine + Ammonia (R01878, EC 3.5.4.5). Catalysed by cytidine deaminase: CFK38_08315.
  Uracil <=> Cytosine. Cytosine + H2O <=> Uracil + Ammonia (R00974, EC 3.5.4.1). Catalysed by cytosine/creatinine deaminase: CFK38_13635.
  CMP <=> Cytidine. ATP + Cytidine <=> ADP + CMP (R00513, EC 2.7.1.48). Catalysed by uridine kinase: CFK38_08325.
  CMP <=> Cytidine. UTP + Cytidine <=> UDP + CMP (R00516). Catalysed by uridine kinase: CFK38_08325.
  CMP <=> Cytidine. GTP + Cytidine <=> GDP + CMP (R00517, EC 2.7.1.48). Catalysed by uridine kinase: CFK38_08325.
  CMP <=> Cytidine. dATP + Cytidine <=> dADP + CMP (R01548). Catalysed by uridine kinase: CFK38_08325.
  CMP <=> Cytidine. dGTP + Cytidine <=> dGDP + CMP (R02091). Catalysed by uridine kinase: CFK38_08325.
  CMP <=> Cytidine. dCTP + Cytidine <=> dCDP + CMP (R02371). Catalysed by uridine kinase: CFK38_08325.
  CMP <=> Cytidine. dUTP + Cytidine <=> dUDP + CMP (R02372). Catalysed by uridine kinase: CFK38_08325.
  dCTP <=> dUTP. dCTP + H2O <=> dUTP + Ammonia (R02325, EC 3.5.4.13). Catalysed by dCTP deaminase: CFK38_05965.
  dUDP <=> dUMP. ATP + dUMP <=> ADP + dUDP (R02098, EC 2.7.4.9). Catalysed by dTMP kinase: tmk.
  L-Serine <=> Dehydroalanine. L-Serine <=> Dehydroalanine + H2O (R00590, EC 4.3.1.17). Catalysed by L-serine dehydratase: CFK38_06455, CFK38_13225.
  L-Serine <=> 5,10-Methylenetetrahydromethanopterin. L-Serine + 5,6,7,8-Tetrahydromethanopterin <=> 5,10-Methylenetetrahydromethanopterin + Glycine + H2O (R09099, EC 2.1.2.1). Catalysed by glycine hydroxymethyltransferase: CFK38_06480, CFK38_08245.
  D-Glycerate <=> 2-Hydroxy-3-oxopropanoate. D-Glycerate + NAD+ <=> 2-Hydroxy-3-oxopropanoate + NADH + H+ (R01745, EC 1.1.1.60). Catalysed by 2-hydroxy-3-oxopropionate reductase: CFK38_15350.
  D-Glycerate <=> 2-Hydroxy-3-oxopropanoate. D-Glycerate + NADP+ <=> 2-Hydroxy-3-oxopropanoate + NADPH + H+ (R01747, EC 1.1.1.60). Catalysed by 2-hydroxy-3-oxopropionate reductase: CFK38_15350.
  Chitobiose <=> N-Acetyl-D-glucosamine. Chitobiose + H2O <=> 2 N-Acetyl-D-glucosamine (R00022, EC 3.2.1.52). Catalysed by beta-N-acetylhexosaminidase: CFK38_05865, CFK38_16490; hexosaminidase: CFK38_05490, CFK38_08025, CFK38_08935, CFK38_16755.
  Uroporphyrinogen I <=> Coproporphyrinogen I. Uroporphyrinogen I <=> Coproporphyrinogen I + 4 CO2 (R04972, EC 4.1.1.37). Catalysed by uroporphyrinogen decarboxylase: CFK38_05285.
  Heme <=> Heme O. Heme + H2O + trans,trans-Farnesyl diphosphate <=> Heme O + Diphosphate (R07411, EC 2.5.1.141). Catalysed by heme o synthase: CFK38_11885.
  Heme O <=> Heme A. Heme O + H2O + 2 Acceptor <=> Heme A + 2 Reduced acceptor (R07412, EC 1.17.99.9). Catalysed by heme a synthase: CFK38_12265.
  Hydroxyproline <=> L-1-Pyrroline-3-hydroxy-5-carboxylate. Hydroxyproline + NAD+ <=> L-1-Pyrroline-3-hydroxy-5-carboxylate + NADH + H+ (R03291, EC 1.5.1.2). Catalysed by pyrroline-5-carboxylate reductase: proC.
  Hydroxyproline <=> L-1-Pyrroline-3-hydroxy-5-carboxylate. Hydroxyproline + NADP+ <=> L-1-Pyrroline-3-hydroxy-5-carboxylate + NADPH + H+ (R03293, EC 1.5.1.2). Catalysed by pyrroline-5-carboxylate reductase: proC.
  alpha-D-Ribose 1-phosphate <=> D-Ribose 5-phosphate (R01057, EC 5.4.2.2). Catalysed by phosphoglucomutase: CFK38_15780.
  UMP <=> Uridine. UMP + H2O <=> Uridine + Orthophosphate (R00963, EC 3.1.3.5). Catalysed by 5'-nucleotidase: CFK38_04830, CFK38_04840, CFK38_04845; 5'-nucleotidase: CFK38_12030.
  UMP <=> Uracil. UMP + Diphosphate <=> Uracil + 5-Phospho-alpha-D-ribose 1-diphosphate (R00966, EC 2.4.2.9). Catalysed by uracil phosphoribosyltransferase: CFK38_01050; pyrimidine operon attenuation protein / uracil phosphoribosyltransferase: CFK38_12195.
  UMP <=> Uridine. UTP + Uridine <=> UDP + UMP (R00967). Catalysed by uridine kinase: CFK38_08325.
  UMP <=> Uridine. GTP + Uridine <=> GDP + UMP (R00968, EC 2.7.1.48). Catalysed by uridine kinase: CFK38_08325.
  UMP <=> Uridine. ITP + Uridine <=> IDP + UMP (R00970). Catalysed by uridine kinase: CFK38_08325.
  UMP <=> Uridine. dGTP + Uridine <=> dGDP + UMP (R01880). Catalysed by uridine kinase: CFK38_08325.
  UMP <=> Uridine. dTTP + Uridine <=> dTDP + UMP (R02097). Catalysed by uridine kinase: CFK38_08325.
  UMP <=> Uridine. dCTP + Uridine <=> dCDP + UMP (R02327). Catalysed by uridine kinase: CFK38_08325.
  UMP <=> Uridine. dUTP + Uridine <=> dUDP + UMP (R02332). Catalysed by uridine kinase: CFK38_08325.
  Thiamin diphosphate <=> Thiamin monophosphate. Thiamin diphosphate + H2O <=> Thiamin monophosphate + Orthophosphate (R00615, EC 3.6.1.-). Catalysed by ribosome biogenesis GTPase / thiamine phosphate phosphatase: rsgA.
  Thiamin diphosphate <=> Thiamin triphosphate. Thiamin diphosphate + ADP <=> Thiamin triphosphate + AMP (R11319, EC 2.7.4.3). Catalysed by adenylate kinase: CFK38_06975.
  Inositol 1-phosphate <=> myo-Inositol. Inositol 1-phosphate + H2O <=> myo-Inositol + Orthophosphate (R01185, EC 3.1.3.25). Catalysed by myo-inositol-1(or 4)-monophosphatase: CFK38_12960.
  myo-Inositol <=> 2,4,6/3,5-Pentahydroxycyclohexanone. myo-Inositol + NAD+ <=> 2,4,6/3,5-Pentahydroxycyclohexanone + NADH + H+ (R01183, EC 1.1.1.18). Catalysed by myo-inositol 2-dehydrogenase / D-chiro-inositol 1-dehydrogenase: CFK38_02265, CFK38_02575.
  2,4,6/3,5-Pentahydroxycyclohexanone <=> 3D-3,5/4-Trihydroxycyclohexane-1,2-dione. 2,4,6/3,5-Pentahydroxycyclohexanone <=> 3D-3,5/4-Trihydroxycyclohexane-1,2-dione + H2O (R02782, EC 4.2.1.44). Catalysed by inosose dehydratase: CFK38_02295.
  3D-3,5/4-Trihydroxycyclohexane-1,2-dione <=> 5-Deoxy-D-glucuronate. 3D-3,5/4-Trihydroxycyclohexane-1,2-dione + H2O <=> 5-Deoxy-D-glucuronate (R08603, EC 3.7.1.22). Catalysed by 3D-(3,5/4)-trihydroxycyclohexane-1,2-dione acylhydrolase (decyclizing): iolD (CFK38_02285).
  5-Deoxy-D-glucuronate <=> 2-Deoxy-5-keto-D-gluconic acid (R08503, EC 5.3.1.30). Catalysed by 5-deoxy-glucuronate isomerase: iolB (CFK38_02270).
  Menaquinone <=> Menaquinol. Menaquinone + H+ + NADH <=> Menaquinol + NAD+ (R02964, EC 1.6.5.2). Catalysed by NAD(P)H dehydrogenase (quinone): CFK38_03820.
  2-Polyprenyl-6-methoxy-1,4-benzoquinone <=> 2-Polyprenyl-3-methyl-6-methoxy-1,4-benzoquinone. 2-Polyprenyl-6-methoxy-1,4-benzoquinone + S-Adenosyl-L-methionine <=> 2-Polyprenyl-3-methyl-6-methoxy-1,4-benzoquinone + S-Adenosyl-L-homocysteine (R08774). Catalysed by demethylmenaquinone methyltransferase / 2-methoxy-6-polyprenyl-1,4-benzoquinol methylase: CFK38_12795.
  Links Ubiquinol and Ubiquinone. 2 Ubiquinol + Oxygen + 4 H+ <=> 2 Ubiquinone + 2 H2O + 4 H+ (R11325, EC 7.1.1.7). Catalysed by cytochrome bd ubiquinol oxidase subunit I: CFK38_09750; cytochrome bd ubiquinol oxidase subunit II: cydB (CFK38_09745).
  meso-2,6-Diaminoheptanedioate <=> UDP-N-acetylmuramoyl-L-alanyl-gamma-D-glutamyl-meso-2,6-diaminopimelate. ATP + UDP-N-acetylmuramoyl-L-alanyl-D-glutamate + meso-2,6-Diaminoheptanedioate <=> ADP + Orthophosphate + UDP-N-acetylmuramoyl-L-alanyl-gamma-D-glutamyl-meso-2,6-diaminopimelate (R02788, EC 6.3.2.13). Catalysed by UDP-N-acetylmuramoyl-L-alanyl-D-glutamate--2,6-diaminopimelate ligase: CFK38_14100.
  UDP-N-acetylmuramoyl-L-alanyl-gamma-D-glutamyl-meso-2,6-diaminopimelate <=> UDP-N-acetylmuramoyl-L-alanyl-D-glutamyl-6-carboxy-L-lysyl-D-alanyl-D-alanine. ATP + UDP-N-acetylmuramoyl-L-alanyl-gamma-D-glutamyl-meso-2,6-diaminopimelate + D-Alanyl-D-alanine <=> ADP + Orthophosphate + UDP-N-acetylmuramoyl-L-alanyl-D-glutamyl-6-carboxy-L-lysyl-D-alanyl-D-alanine (R04617, EC 6.3.2.10). Catalysed by UDP-N-acetylmuramoyl-tripeptide--D-alanyl-D-alanine ligase: CFK38_14095.
  UDP-N-acetylmuramoyl-L-alanyl-D-glutamyl-6-carboxy-L-lysyl-D-alanyl-D-alanine <=> Undecaprenyl-diphospho-N-acetylmuramoyl-L-alanyl-D-glutamyl-meso-2,6-diaminopimeloyl-D-alanyl-D-alanine. UDP-N-acetylmuramoyl-L-alanyl-D-glutamyl-6-carboxy-L-lysyl-D-alanyl-D-alanine + di-trans,poly-cis-Undecaprenyl phosphate <=> UMP + Undecaprenyl-diphospho-N-acetylmuramoyl-L-alanyl-D-glutamyl-meso-2,6-diaminopimeloyl-D-alanyl-D-alanine (R05630, EC 2.7.8.13). Catalysed by phospho-N-acetylmuramoyl-pentapeptide-transferase: CFK38_14090.
  Undecaprenyl-diphospho-N-acetylmuramoyl-L-alanyl-D-glutamyl-meso-2,6-diaminopimeloyl-D-alanyl-D-alanine <=> Undecaprenyl-diphospho-N-acetylmuramoyl-(N-acetylglucosamine)-L-alanyl-D-glutamyl-meso-2,6-diaminopimeloyl-D-alanyl-D-alanine. Undecaprenyl-diphospho-N-acetylmuramoyl-L-alanyl-D-glutamyl-meso-2,6-diaminopimeloyl-D-alanyl-D-alanine + UDP-N-acetyl-alpha-D-glucosamine <=> Undecaprenyl-diphospho-N-acetylmuramoyl-(N-acetylglucosamine)-L-alanyl-D-glutamyl-meso-2,6-diaminopimeloyl-D-alanyl-D-alanine + UDP (R05032, EC 2.4.1.227). Catalysed by UDP-N-acetylglucosamine--N-acetylmuramyl-(pentapeptide) pyrophosphoryl-undecaprenol N-acetylglucosamine transferase: murG (CFK38_14075).
  Sucrose <=> D-Glucose + D-Fructose. Sucrose + H2O <=> D-Fructose + D-Glucose (R00801, EC 3.2.1.20, 3.2.1.26). Catalysed by alpha-glucosidase: CFK38_06365, CFK38_13400; beta-fructofuranosidase: CFK38_00090.
  alpha,alpha-Trehalose <=> D-Glucose. alpha,alpha-Trehalose + Orthophosphate <=> D-Glucose + beta-D-Glucose 1-phosphate (R02727, EC 2.4.1.64). Catalysed by alpha,alpha-trehalose phosphorylase: CFK38_14800.
  UDP-glucose <=> alpha,alpha'-Trehalose 6-phosphate. UDP-glucose + alpha-D-Glucose 6-phosphate <=> UDP + alpha,alpha'-Trehalose 6-phosphate (R02737, EC 2.4.1.15). Catalysed by trehalose 6-phosphate synthase/phosphatase: CFK38_09235.
  alpha,alpha'-Trehalose 6-phosphate <=> alpha,alpha-Trehalose. alpha,alpha'-Trehalose 6-phosphate + H2O <=> alpha,alpha-Trehalose + Orthophosphate (R02778, EC 3.1.3.12). Catalysed by trehalose 6-phosphate synthase/phosphatase: CFK38_09235.
  Cellobiose <=> D-Glucose. Cellobiose + H2O <=> 2 D-Glucose (R00306, EC 3.2.1.21). Catalysed by beta-glucosidase: CFK38_07920, CFK38_16915; beta-glucosidase: CFK38_00145.
  Cellodextrin <=> Cellobiose. Cellodextrin + (n-2) H2O <=> (n-2) D-Glucose + Cellobiose (R02887, EC 3.2.1.21). Catalysed by beta-glucosidase: CFK38_07920, CFK38_16915; beta-glucosidase: CFK38_00145.
  beta-D-Glucoside <=> D-Glucose. beta-D-Glucoside + H2O <=> D-Glucose + ROH (R03527, EC 3.2.1.21). Catalysed by beta-glucosidase: CFK38_07920, CFK38_16915; beta-glucosidase: CFK38_00145.
  D-Glucuronolactone <=> D-Glucarate. D-Glucuronolactone + NAD+ + 2 H2O <=> D-Glucarate + NADH + H+ (R02957, EC 1.2.1.3). Catalysed by aldehyde dehydrogenase (NAD+): CFK38_01390.
  Indole-3-acetaldehyde <=> Indole-3-acetate. Indole-3-acetaldehyde + NAD+ + H2O <=> Indole-3-acetate + NADH + H+ (R02678, EC 1.2.1.3). Catalysed by aldehyde dehydrogenase (NAD+): CFK38_01390.
  (Indol-3-yl)acetamide <=> Indole-3-acetate. (Indol-3-yl)acetamide + H2O <=> Indole-3-acetate + Ammonia (R03096, EC 3.5.1.4). Catalysed by amidase: CFK38_13270.
  Phenylacetyl-CoA <=> Phenylacetic acid. Phenylacetyl-CoA + H2O <=> Phenylacetic acid + CoA (R09840, EC 3.1.2.-). Catalysed by acyl-CoA thioesterase: paaD (CFK38_02460).
  3-Hydroxyanthranilate <=> Cinnavalininate. 2 3-Hydroxyanthranilate + 4 Oxygen <=> Cinnavalininate + 2 Superoxide + 2 Hydrogen peroxide + 2 H+ (R02670, EC 1.11.1.6). Catalysed by catalase: CFK38_06130.
  Nicotinate D-ribonucleotide <=> Nicotinate. Nicotinate D-ribonucleotide + Diphosphate + ADP + Orthophosphate <=> Nicotinate + 5-Phospho-alpha-D-ribose 1-diphosphate + ATP + H2O + H+ (R01724, EC 6.3.4.21). Catalysed by nicotinate phosphoribosyltransferase: CFK38_08855.
  Nicotinate D-ribonucleotide <=> Deamino-NAD+. Deamino-NAD+ + H2O <=> AMP + Nicotinate D-ribonucleotide (R03004, EC 3.6.1.22). Catalysed by NAD+ diphosphatase: CFK38_13790.
  Nicotinate D-ribonucleotide <=> Nicotinate D-ribonucleoside. Nicotinate D-ribonucleotide + H2O <=> Nicotinate D-ribonucleoside + Orthophosphate (R03346, EC 3.1.3.5). Catalysed by 5'-nucleotidase: CFK38_04830, CFK38_04840, CFK38_04845; 5'-nucleotidase: CFK38_12030.
  Nicotinate D-ribonucleoside <=> Nicotinate. Nicotinate D-ribonucleoside + Orthophosphate <=> Nicotinate + alpha-D-Ribose 1-phosphate + H+ (R02295, EC 2.4.2.1). Catalysed by purine-nucleoside phosphorylase: CFK38_08355; purine-nucleoside phosphorylase: deoD.
  NAD+ <=> NADP+. ATP + NAD+ <=> ADP + NADP+ (R00104, EC 2.7.1.23). Catalysed by NAD+ kinase: CFK38_12760.
  NAD+ <=> Nicotinamide. NAD+ + Histone N6-acetyl-L-lysine + H2O <=> Nicotinamide + Histone-L-lysine + O-Acetyl-ADP-ribose + H+ (R10633, EC 2.3.1.286). Catalysed by NAD-dependent protein deacetylase/lipoamidase: CFK38_13360.
  NAD+ <=> Nicotinamide. NAD+ + Protein N6-acetyl-L-lysine + H2O <=> Nicotinamide + Protein lysine + O-Acetyl-ADP-ribose + H+ (R10634, EC 2.3.1.286). Catalysed by NAD-dependent protein deacetylase/lipoamidase: CFK38_13360.
  dGDP <=> dGTP. dGTP + Pyruvate <=> dGDP + Phosphoenolpyruvate (R01858, EC 2.7.1.40). Catalysed by pyruvate kinase: pyk.
  dGDP <=> dGMP. ATP + dGMP <=> ADP + dGDP (R02090, EC 2.7.4.8). Catalysed by guanylate kinase: CFK38_12155.
  Links Enzyme N6-(lipoyl)lysine + 4-Methyl-2-oxopentanoate and [Dihydrolipoyllysine-residue (2-methylpropanoyl)transferase] S-(3-methylbutanoyl)dihydrolipoyllysine. 4-Methyl-2-oxopentanoate + Enzyme N6-(lipoyl)lysine <=> [Dihydrolipoyllysine-residue (2-methylpropanoyl)transferase] S-(3-methylbutanoyl)dihydrolipoyllysine + CO2 (R01702, EC 1.2.4.4). Catalysed by 2-oxoisovalerate dehydrogenase E1 component subunit alpha: pdhA, CFK38_02560, CFK38_05880; 2-oxoisovalerate dehydrogenase E1 component subunit beta: CFK38_02415, CFK38_02555, CFK38_05885.
  L-Alanine <=> D-Alanine (R00401, EC 5.1.1.1). Catalysed by alanine racemase: alr (CFK38_07195).
  Formate <=> CO2. Formate + NAD+ <=> H+ + CO2 + NADH (R00519, EC 1.17.1.9). Catalysed by formate dehydrogenase major subunit: CFK38_14660, CFK38_14665; formate dehydrogenase iron-sulfur subunit: CFK38_14655.
  L-Citrulline <=> L-Arginine. L-Arginine + H2O <=> L-Citrulline + Ammonia (R00552, EC 3.5.3.6). Catalysed by arginine deiminase: CFK38_13350.
  4-Guanidinobutanamide <=> 4-Guanidinobutanoate. 4-Guanidinobutanamide + H2O <=> 4-Guanidinobutanoate + Ammonia (R03180, EC 3.5.1.4). Catalysed by amidase: CFK38_13270.
  Indole <=> L-Tryptophan. L-Serine + Indole <=> L-Tryptophan + H2O (R00674, EC 4.2.1.20). Catalysed by tryptophan synthase alpha chain: CFK38_12100; tryptophan synthase beta chain: trpB.
  Pyridoxal phosphate <=> Pyridoxamine phosphate. Pyridoxamine phosphate + H2O + Oxygen <=> Pyridoxal phosphate + Ammonia + Hydrogen peroxide (R00277, EC 1.4.3.5). Catalysed by pyridoxamine 5'-phosphate oxidase: pdxH, CFK38_04205.
  Pyridoxamine phosphate <=> Pyridoxamine. ATP + Pyridoxamine <=> ADP + Pyridoxamine phosphate (R02493, EC 2.7.1.35). Catalysed by pyridoxine kinase: CFK38_03770.
  D-Gluconic acid <=> 6-Phospho-D-gluconate. ATP + D-Gluconic acid <=> ADP + 6-Phospho-D-gluconate (R01737, EC 2.7.1.12). Catalysed by gluconokinase: CFK38_03155.
  O-Phospho-L-serine <=> L-Cysteine. O-Phospho-L-serine + Hydrogen sulfide <=> L-Cysteine + Orthophosphate (R07274, EC 2.5.1.47). Catalysed by cysteine synthase: CFK38_03720, cysK.
  Thymine <=> Thymidine. Thymidine + Orthophosphate <=> Thymine + 2-Deoxy-D-ribose 1-phosphate (R01570, EC 2.4.2.4). Catalysed by thymidine phosphorylase: CFK38_08320.
  Thymidine <=> dTMP. ATP + Thymidine <=> ADP + dTMP (R01567, EC 2.7.1.21). Catalysed by thymidine kinase: CFK38_07765, CFK38_10125.
  Thymidine <=> dTMP. dTMP + H2O <=> Thymidine + Orthophosphate (R01569, EC 3.1.3.5). Catalysed by 5'-nucleotidase: CFK38_04830, CFK38_04840, CFK38_04845; 5'-nucleotidase: CFK38_12030.
  Biotin <=> Biotinyl-5'-AMP. ATP + Biotin <=> Diphosphate + Biotinyl-5'-AMP (R01074, EC 6.3.4.15). Catalysed by BirA family transcriptional regulator, biotin operon repressor / biotin---[acetyl-CoA-carboxylase] ligase: CFK38_08390.
  Biotinyl-5'-AMP <=> Holo-[carboxylase]. Biotinyl-5'-AMP + Apo-[carboxylase] <=> AMP + Holo-[carboxylase] (R05145, EC 6.3.4.15). Catalysed by BirA family transcriptional regulator, biotin operon repressor / biotin---[acetyl-CoA-carboxylase] ligase: CFK38_08390.
  (S)-Ureidoglycine <=> (S)-Ureidoglycolate. (S)-Ureidoglycine + H2O <=> (S)-Ureidoglycolate + Ammonia (R05554, EC 3.5.3.26). Catalysed by (S)-ureidoglycine aminohydrolase: CFK38_15340.
  Urea <=> HCO3-. Urea + 2 H2O <=> HCO3- + 2 Ammonia (R13420, EC 3.5.1.5). Catalysed by urease subunit alpha: CFK38_01065; urease subunit beta: CFK38_01060; urease subunit gamma: CFK38_01055.
  HCO3- <=> CO2. HCO3- + H+ <=> CO2 + H2O (R10092, EC 4.2.1.1). Catalysed by carbonic anhydrase: CFK38_03050.
  ADP-glucose <=> alpha-Maltose 1-phosphate. ADP-glucose + D-Glucose 1-phosphate <=> ADP + alpha-Maltose 1-phosphate (R11530, EC 2.4.1.342). Catalysed by alpha-maltose-1-phosphate synthase: CFK38_11015.
  alpha-Maltose 1-phosphate <=> Amylose. alpha-Maltose 1-phosphate + Amylose(n) <=> Orthophosphate + Amylose(n+2) (R09994, EC 2.4.99.16). Catalysed by starch synthase (maltosyl-transferring): CFK38_09380.
  Starch <=> Dextrin. Starch <=> Dextrin + Maltose (R02112, EC 3.2.1.133). Catalysed by cyclomaltodextrinase / maltogenic alpha-amylase / neopullulanase: CFK38_01570.
  Cyclomaltodextrin <=> Maltodextrin. Cyclomaltodextrin + H2O <=> Maltodextrin (R03122, EC 3.2.1.54). Catalysed by cyclomaltodextrinase / maltogenic alpha-amylase / neopullulanase: CFK38_01570.

This pathway is Metabolic pathways - Brachybacterium vulturis.
KEGG pathway brz01100
